One subsystem of AGORA2 Bacillus cereus LCT BC244, a genome-scale metabolic model of Bacillus cereus LCT BC244, version 2.01: 201 reactions and 245 genes (part 1 of 2).

- 2-Oxobutanoate [extracellular space] + H+ [extracellular space] <=> 2-Oxobutanoate [cytosol] + H+ [cytosol]. 2-Oxobutanoate transport via proton symport, reversible, no gene assigned.
- 5-Aminosalicylic Acid (Mesalamine) [extracellular space] <=> 5-Aminosalicylic Acid (Mesalamine) [cytosol]. 5-aminosalicylic acid permease, no gene assigned.
- 5-Fluorouracil [extracellular space] <=> 5-Fluorouracil [cytosol]. 5-Fluorouracil transport via Faciliated Diffusion, encoded by 1163722.3.415.peg.
- 4-Aminobutanoate [extracellular space] + H+ [extracellular space] <=> 4-Aminobutanoate [cytosol] + H+ [cytosol]. Transport of 4-Aminobutyrate  via Proton Symport, Reversible, encoded by UWI_RS0106615. MetaNetX MNXR94994.
- N-Acetyl-5-Aminosalicylic Acid [cytosol] <=> N-Acetyl-5-Aminosalicylic Acid [extracellular space]. N-Acetyl-5-Aminosalicylic Acid permease, no gene assigned.
- Acetoacetate [extracellular space] + H+ [extracellular space] <=> Acetoacetate [cytosol] + H+ [cytosol]. Acetoacetate Transport via Proton Symport, encoded by UWI_RS0108690. MetaNetX MNXR95207.
- Acetaldehyde [extracellular space] <=> Acetaldehyde [cytosol]. Acetaldehyde Reversible Transport, no gene assigned. MetaNetX MNXR95212.
- N-acetyl-D-glucosamine [extracellular space] + Phosphoenolpyruvate [cytosol] => N-acetyl-D-glucosamine 6-phosphate(2-) [cytosol] + Pyruvate [cytosol]. N-Acetyl-D-glucosamine transport via PEP:Pyr PTS (EC 2.7.1.69), encoded by unknown gene and (UWI_RS0125575 or UWI_RS0104880) and (UWI_RS0125575 or UWI_RS0104880) and UWI_RS0104890. MetaNetX MNXR81468.
- H+ [extracellular space] + Pyruvate [extracellular space] <=> H+ [cytosol] + Pyruvate [cytosol]. Transport of Pyruvate Reversible via Proton Symport, no gene assigned.
- N-Acetylisoniazid [cytosol] <=> N-Acetylisoniazid [extracellular space]. N-Acetylisoniazid permease, no gene assigned.
- (R)-Acetoin [extracellular space] <=> (R)-Acetoin [cytosol]. R acetoin diffusion, no gene assigned.
- Acetate [extracellular space] <=> Acetate [cytosol]. acetate transporter, no gene assigned.
- Adenosine [extracellular space] + H+ [extracellular space] <=> Adenosine [cytosol] + H+ [cytosol]. Adenosine Transport Cnt3, encoded by UWI_RS0126145 or UWI_RS0122375. MetaNetX MNXR491.
- Adenosylcobalamin [extracellular space] + ATP [cytosol] + H2O [cytosol] => Adenosylcobalamin [cytosol] + ADP [cytosol] + H+ [cytosol] + phosphate [cytosol]. Adenosylcobalamin transport via ABC system, encoded by 1163722.3.548_54.peg. MetaNetX MNXR79875.
- L-alanyl-L-aspartate [extracellular space] + ATP [cytosol] + H2O [cytosol] => ADP [cytosol] + L-alanyl-L-aspartate [cytosol] + H+ [cytosol] + phosphate [cytosol]. L-alanyl-L-aspartate transport via ABC system, encoded by (UWI_RS0118315 or UWI_RS0124455 or UWI_RS0102565 or UWI_RS0124225 or UWI_RS0119710) or (UWI_RS0112710 or UWI_RS0120250 or UWI_RS0119720 or UWI_RS0113270 or UWI_RS0124215 or UWI_RS0118325 or UWI_RS0102580 or UWI_RS0118730) or (UWI_RS0124220 or UWI_RS0118320 or UWI_RS0119715 or UWI_RS0124450 or UWI_RS0102570 or UWI_RS0126410) or (UWI_RS0115335 or UWI_RS0107345 or UWI_RS0124260 or UWI_RS0124430 or UWI_RS0115165 or UWI_RS0118335 or UWI_RS0120010 or UWI_RS0107355 or UWI_RS0102585 or UWI_RS0119730 or UWI_RS0107350 or UWI_RS0110625 or UWI_RS0124265 or UWI_RS0126390 or UWI_RS0110435 or UWI_RS0118305 or UWI_RS0124230 or UWI_RS0114280). MetaNetX MNXR66728.
- L-alanyl-L-glutamine [extracellular space] + ATP [cytosol] + H2O [cytosol] => ADP [cytosol] + L-alanyl-L-glutamine [cytosol] + H+ [cytosol] + phosphate [cytosol]. L-alanyl-L-glutamine transport via ABC system, encoded by (UWI_RS0124225 or UWI_RS0102565 or UWI_RS0119710 or UWI_RS0118315 or UWI_RS0124455) or (UWI_RS0113270 or UWI_RS0124215 or UWI_RS0119720 or UWI_RS0102580 or UWI_RS0118730 or UWI_RS0118325 or UWI_RS0120250 or UWI_RS0112710) or (UWI_RS0118320 or UWI_RS0124220 or UWI_RS0119715 or UWI_RS0124450 or UWI_RS0102570 or UWI_RS0126410) or (UWI_RS0110625 or UWI_RS0107350 or UWI_RS0110435 or UWI_RS0118305 or UWI_RS0114280 or UWI_RS0124230 or UWI_RS0124265 or UWI_RS0126390 or UWI_RS0124430 or UWI_RS0118335 or UWI_RS0115165 or UWI_RS0115335 or UWI_RS0124260 or UWI_RS0107345 or UWI_RS0119730 or UWI_RS0120010 or UWI_RS0107355 or UWI_RS0102585). MetaNetX MNXR66733.
- L-alanyl-L-glutamate [extracellular space] + ATP [cytosol] + H2O [cytosol] => ADP [cytosol] + L-alanyl-L-glutamate [cytosol] + H+ [cytosol] + phosphate [cytosol]. L-alanyl-L-glutamate transport via ABC system, encoded by (UWI_RS0102565 or UWI_RS0124225 or UWI_RS0119710 or UWI_RS0118315 or UWI_RS0124455) or (UWI_RS0119720 or UWI_RS0113270 or UWI_RS0124215 or UWI_RS0118325 or UWI_RS0118730 or UWI_RS0102580 or UWI_RS0112710 or UWI_RS0120250) or (UWI_RS0124450 or UWI_RS0102570 or UWI_RS0126410 or UWI_RS0118320 or UWI_RS0124220 or UWI_RS0119715) or (UWI_RS0110625 or UWI_RS0107350 or UWI_RS0110435 or UWI_RS0118305 or UWI_RS0124230 or UWI_RS0114280 or UWI_RS0126390 or UWI_RS0124265 or UWI_RS0124430 or UWI_RS0118335 or UWI_RS0115165 or UWI_RS0115335 or UWI_RS0124260 or UWI_RS0107345 or UWI_RS0119730 or UWI_RS0120010 or UWI_RS0102585 or UWI_RS0107355). MetaNetX MNXR27782.
- L-alanylglycine [extracellular space] + ATP [cytosol] + H2O [cytosol] => ADP [cytosol] + L-alanylglycine [cytosol] + H+ [cytosol] + phosphate [cytosol]. L-alanylglycine transport via ABC system, encoded by (UWI_RS0119710 or UWI_RS0124225 or UWI_RS0102565 or UWI_RS0124455 or UWI_RS0118315) or (UWI_RS0119720 or UWI_RS0113270 or UWI_RS0124215 or UWI_RS0118325 or UWI_RS0118730 or UWI_RS0102580 or UWI_RS0112710 or UWI_RS0120250) or (UWI_RS0124450 or UWI_RS0126410 or UWI_RS0102570 or UWI_RS0118320 or UWI_RS0124220 or UWI_RS0119715) or (UWI_RS0124265 or UWI_RS0126390 or UWI_RS0118305 or UWI_RS0110435 or UWI_RS0114280 or UWI_RS0124230 or UWI_RS0107350 or UWI_RS0110625 or UWI_RS0107355 or UWI_RS0102585 or UWI_RS0120010 or UWI_RS0119730 or UWI_RS0115335 or UWI_RS0124260 or UWI_RS0107345 or UWI_RS0124430 or UWI_RS0118335 or UWI_RS0115165). MetaNetX MNXR66734.
- L-alanyl-L-histidine [extracellular space] + ATP [cytosol] + H2O [cytosol] => ADP [cytosol] + L-alanyl-L-histidine [cytosol] + H+ [cytosol] + phosphate [cytosol]. L-alanyl-L-histidine transport via ABC system, encoded by (UWI_RS0124455 or UWI_RS0118315 or UWI_RS0119710 or UWI_RS0124225 or UWI_RS0102565) or (UWI_RS0112710 or UWI_RS0120250 or UWI_RS0119720 or UWI_RS0124215 or UWI_RS0113270 or UWI_RS0118325 or UWI_RS0102580 or UWI_RS0118730) or (UWI_RS0124450 or UWI_RS0126410 or UWI_RS0102570 or UWI_RS0124220 or UWI_RS0118320 or UWI_RS0119715) or (UWI_RS0115335 or UWI_RS0107345 or UWI_RS0124260 or UWI_RS0124430 or UWI_RS0115165 or UWI_RS0118335 or UWI_RS0102585 or UWI_RS0107355 or UWI_RS0120010 or UWI_RS0119730 or UWI_RS0107350 or UWI_RS0110625 or UWI_RS0126390 or UWI_RS0124265 or UWI_RS0118305 or UWI_RS0110435 or UWI_RS0114280 or UWI_RS0124230). MetaNetX MNXR66735.
- L-alanyl-L-leucine [extracellular space] + ATP [cytosol] + H2O [cytosol] => ADP [cytosol] + L-alanyl-L-leucine [cytosol] + H+ [cytosol] + phosphate [cytosol]. L-alanyl-L-leucine transport via ABC system, encoded by (UWI_RS0124455 or UWI_RS0118315 or UWI_RS0119710 or UWI_RS0124225 or UWI_RS0102565) or (UWI_RS0113270 or UWI_RS0124215 or UWI_RS0119720 or UWI_RS0118730 or UWI_RS0102580 or UWI_RS0118325 or UWI_RS0120250 or UWI_RS0112710) or (UWI_RS0102570 or UWI_RS0126410 or UWI_RS0124450 or UWI_RS0119715 or UWI_RS0118320 or UWI_RS0124220) or (UWI_RS0107355 or UWI_RS0120010 or UWI_RS0102585 or UWI_RS0119730 or UWI_RS0115335 or UWI_RS0124260 or UWI_RS0107345 or UWI_RS0124430 or UWI_RS0118335 or UWI_RS0115165 or UWI_RS0126390 or UWI_RS0124265 or UWI_RS0110435 or UWI_RS0118305 or UWI_RS0114280 or UWI_RS0124230 or UWI_RS0107350 or UWI_RS0110625). MetaNetX MNXR66736.
- L-alanine [extracellular space] <=> L-alanine [cytosol]. Transport of Alanine via Pat4, encoded by 1163722.3.5163.peg.
- L-alanyl-L-threonine [extracellular space] + ATP [cytosol] + H2O [cytosol] => ADP [cytosol] + L-alanyl-L-threonine [cytosol] + H+ [cytosol] + phosphate [cytosol]. L-alanyl-L-threonine transport via ABC system, encoded by (UWI_RS0118315 or UWI_RS0124455 or UWI_RS0124225 or UWI_RS0102565 or UWI_RS0119710) or (UWI_RS0120250 or UWI_RS0112710 or UWI_RS0118730 or UWI_RS0102580 or UWI_RS0118325 or UWI_RS0113270 or UWI_RS0124215 or UWI_RS0119720) or (UWI_RS0126410 or UWI_RS0102570 or UWI_RS0124450 or UWI_RS0119715 or UWI_RS0118320 or UWI_RS0124220) or (UWI_RS0107355 or UWI_RS0120010 or UWI_RS0102585 or UWI_RS0119730 or UWI_RS0124260 or UWI_RS0107345 or UWI_RS0115335 or UWI_RS0118335 or UWI_RS0115165 or UWI_RS0124430 or UWI_RS0124265 or UWI_RS0126390 or UWI_RS0114280 or UWI_RS0124230 or UWI_RS0110435 or UWI_RS0118305 or UWI_RS0107350 or UWI_RS0110625). MetaNetX MNXR79909.
- L-alanine [extracellular space] + Sodium [extracellular space] => L-alanine [cytosol] + Sodium [cytosol]. Alanine-Sodium Symporter, encoded by UWI_RS0123165 or UWI_RS0123225 or UWI_RS0126300 or UWI_RS0110730 or UWI_RS0123170. MetaNetX MNXR95692.
- Arbutin [extracellular space] + Phosphoenolpyruvate [cytosol] => Arbutin 6-phosphate [cytosol] + Pyruvate [cytosol]. arbutin transport via PEP:Pyr PTS, encoded by unknown genes and UWI_RS0104890. MetaNetX MNXR27756.
- L-arabinose [extracellular space] + ATP [cytosol] + H2O [cytosol] => ADP [cytosol] + L-arabinose [cytosol] + H+ [cytosol] + phosphate [cytosol]. L-arabinose transport via ABC system (EC 3.6.3.17), encoded by UWI_RS0114510. MetaNetX MNXR774.
- L-arginine [extracellular space] + ATP [cytosol] + H2O [cytosol] => ADP [cytosol] + L-arginine [cytosol] + H+ [cytosol] + phosphate [cytosol]. L-arginine transport via ABC system (EC 3.6.3.21), encoded by 1163722.3.759_28.peg or 1163722.3.760.peg. MetaNetX MNXR785.
- L-arginine [extracellular space] + H+ [extracellular space] => L-arginine [cytosol] + H+ [cytosol]. L arginine transport in via proton symport, encoded by UWI_RS0126325 or UWI_RS0125540 or UWI_RS0109930 or UWI_RS0126655. MetaNetX MNXR786.
- Arsenobetaine [extracellular space] + ATP [cytosol] + H2O [cytosol] => ADP [cytosol] + Arsenobetaine [cytosol] + H+ [cytosol] + phosphate [cytosol]. arsenobetaine transport in via ABC system, encoded by (UWI_RS0113210 or UWI_RS0110950) and (UWI_RS0110960 or UWI_RS0113210) and (UWI_RS0113215 or UWI_RS0110955). MetaNetX MNXR79898.
- Arsenobetaine [extracellular space] + H+ [extracellular space] <=> Arsenobetaine [cytosol] + H+ [cytosol]. arsenobetaine transport in via proton symport, encoded by UWI_RS0122355 or UWI_RS0125895. MetaNetX MNXR79899.
- L-asparagine [extracellular space] + H+ [extracellular space] <=> L-asparagine [cytosol] + H+ [cytosol]. L-asparagine reversible transport via proton symport, no gene assigned. MetaNetX MNXR849.
- arsenite [extracellular space] <=> arsenite [cytosol]. arsenite transport via diffusion, encoded by UWI_RS0123935 or UWI_RS0122420 or UWI_RS0107875. MetaNetX MNXR854.
- arsenate [extracellular space] <=> arsenate [cytosol]. Arsenate transport via permease, encoded by UWI_RS0107875 or UWI_RS0122420 or UWI_RS0123935. MetaNetX MNXR66725.
- L-aspartate [extracellular space] + 2 H+ [extracellular space] => L-aspartate [cytosol] + 2 H+ [cytosol]. Aspartate transport via proton symport (2 H) irreversible, encoded by UWI_RS0107340.
- L-aspartate [extracellular space] + H+ [extracellular space] <=> L-aspartate [cytosol] + H+ [cytosol]. L-aspartate reversible transport via proton symport, encoded by UWI_RS0115490 or UWI_RS0117035. MetaNetX MNXR873.
- (R)-3-hydroxybutyrate [extracellular space] <=> (R)-3-hydroxybutyrate [cytosol]. Transport of (R)-3-hydroxybutanoate [extraorganism-cytosol](passive), encoded by UWI_RS0113490. MetaNetX MNXR29431.
- R R 2 3 Butanediol [cytosol] <=> R R 2 3 Butanediol [extracellular space]. R R butanediol transport inout via diffusion reversible, no gene assigned.
- ATP [cytosol] + Biotin [extracellular space] + H2O [cytosol] => ADP [cytosol] + Biotin [cytosol] + H+ [cytosol] + phosphate [cytosol]. Biotin transport via ABC system, encoded by 1163722.3.1315_16.peg or 1163722.3.4663_16.peg. MetaNetX MNXR27598.
- ATP [cytosol] + butanesulfonate [extracellular space] + H2O [cytosol] => ADP [cytosol] + butanesulfonate [cytosol] + H+ [cytosol] + phosphate [cytosol]. butanesulfonate transport via ABC system, encoded by UWI_RS0110260 and UWI_RS0110255 and UWI_RS0110250. MetaNetX MNXR55116.
- Butyrate [extracellular space] + H+ [extracellular space] <=> Butyrate [cytosol] + H+ [cytosol]. Butyrate Transport via Proton Symport, Reversible, encoded by UWI_RS0108690. MetaNetX MNXR96353.
- Benzamide [extracellular space] + H+ [extracellular space] <=> Benzamide [cytosol] + H+ [cytosol]. Benzamide transport via proton symport, no gene assigned.
- benzoate [cytosol] => benzoate [extracellular space]. beta-glucuronidase reaction product export Benzoate, no gene assigned.
- calcium(2+) [extracellular space] + H+ [cytosol] => calcium(2+) [cytosol] + H+ [extracellular space]. Calcium transport via proton antiport, irreversible, encoded by UWI_RS0125475 or WP_000482144.1. MetaNetX MNXR1036.
- ATP [cytosol] + Cadmium [cytosol] + H2O [cytosol] => ADP [cytosol] + Cadmium [extracellular space] + H+ [cytosol] + phosphate [cytosol]. cadmium transport out via ABC system (EC 3.6.3.3, 3.6.3.46), encoded by UWI_RS0125430 or UWI_RS0106585. MetaNetX MNXR19981.
- Cadmium [cytosol] + H+ [extracellular space] + potassium [extracellular space] <=> Cadmium [extracellular space] + H+ [cytosol] + potassium [cytosol]. cadmium transport out via antiport, reversible, encoded by UWI_RS0106565 or UWI_RS0115650. MetaNetX MNXR79902.
- potassium [extracellular space] <=> potassium [cytosol]. potassium transport via uniport reversible (facilitated diffusion), no gene assigned. MetaNetX MNXR3189.
- H+ [extracellular space] + potassium [cytosol] => H+ [cytosol] + potassium [extracellular space]. potassium proton antiporter irreversible, encoded by UWI_RS0117640 or UWI_RS0105270.
- ATP [cytosol] + H2O [cytosol] + potassium [extracellular space] => ADP [cytosol] + H+ [extracellular space] + potassium [cytosol] + phosphate [cytosol]. H+/K+ Gastric/Non-Gastric P-ATPase And ABC ATPase (EC 3.6.3.10, 3.6.3.12), encoded by UWI_RS0120525 or UWI_RS0120530 or UWI_RS0120520. MetaNetX MNXR100657.
- H+ [extracellular space] + potassium [extracellular space] + Zinc [cytosol] <=> H+ [cytosol] + potassium [cytosol] + Zinc [extracellular space]. Zinc transport out via antiport, encoded by UWI_RS0115650 or UWI_RS0106565. MetaNetX MNXR27629.
- ATP [cytosol] + H2O [cytosol] + Zinc [extracellular space] => ADP [cytosol] + H+ [cytosol] + phosphate [cytosol] + Zinc [cytosol]. zinc transport via ABC system (EC 3.6.3.5), encoded by UWI_RS0103690 and UWI_RS0114310 and UWI_RS0103695. MetaNetX MNXR5385.
- cellobiose [extracellular space] + Phosphoenolpyruvate [cytosol] => 6-Phospho-beta-D-glucosyl-(1,4)-D-glucose [cytosol] + Pyruvate [cytosol]. cellobiose transport via PEPPyr PTS, encoded by ((UWI_RS0120305 or UWI_RS0122490 or UWI_RS0122515) and (UWI_RS0122495 or UWI_RS0122520 or UWI_RS0120315)) or (UWI_RS0122485 or UWI_RS0122510 or UWI_RS0120310). MetaNetX MNXR66727.
- ATP [cytosol] + L-cysteinylglycine [extracellular space] + H2O [cytosol] => ADP [cytosol] + L-cysteinylglycine [cytosol] + H+ [cytosol] + phosphate [cytosol]. L-cysteinylglycine transport via ABC system, encoded by (UWI_RS0118315 or UWI_RS0124455 or UWI_RS0124225 or UWI_RS0102565 or UWI_RS0119710) or (UWI_RS0124215 or UWI_RS0113270 or UWI_RS0119720 or UWI_RS0118730 or UWI_RS0102580 or UWI_RS0118325 or UWI_RS0120250 or UWI_RS0112710) or (UWI_RS0124220 or UWI_RS0118320 or UWI_RS0119715 or UWI_RS0124450 or UWI_RS0126410 or UWI_RS0102570) or (UWI_RS0119730 or UWI_RS0102585 or UWI_RS0120010 or UWI_RS0107355 or UWI_RS0124430 or UWI_RS0118335 or UWI_RS0115165 or UWI_RS0115335 or UWI_RS0124260 or UWI_RS0107345 or UWI_RS0118305 or UWI_RS0110435 or UWI_RS0124230 or UWI_RS0114280 or UWI_RS0126390 or UWI_RS0124265 or UWI_RS0110625 or UWI_RS0107350). MetaNetX MNXR1130.
- Choline [extracellular space] + H+ [extracellular space] <=> Choline [cytosol] + H+ [cytosol]. choline transport via proton symport, reversible, encoded by UWI_RS0121315. MetaNetX MNXR1146.
- Citrate [extracellular space] + H+ [extracellular space] => Citrate [cytosol] + H+ [cytosol]. citrate transport in via proton symport, no gene assigned.
- CO2 [extracellular space] <=> CO2 [cytosol]. CO2 Transporter via Diffusion, no gene assigned. MetaNetX MNXR96810.
- Co2+ [cytosol] <=> Co2+ [extracellular space]. cobalt transport in/out via permease (no H+), encoded by WP_001998197.1 or UWI_RS0114235 or UWI_RS0104700 or UWI_RS0109290. MetaNetX MNXR82021.
- ATP [cytosol] + crotonobetaine [extracellular space] + H2O [cytosol] => ADP [cytosol] + crotonobetaine [cytosol] + H+ [cytosol] + phosphate [cytosol]. Crotono-betaine ABC transport, encoded by (UWI_RS0110955 or UWI_RS0113215) and (UWI_RS0110960 or UWI_RS0113210) and (UWI_RS0113210 or UWI_RS0110950). MetaNetX MNXR1315.
- L-cysteine [extracellular space] + H+ [extracellular space] <=> L-cysteine [cytosol] + H+ [cytosol]. L-cysteine reversible transport via proton symport, no gene assigned.
- Cytidine [extracellular space] + H+ [extracellular space] <=> Cytidine [cytosol] + H+ [cytosol]. Cytidine Transport in via Proton Symport, Reversible, encoded by UWI_RS0122375 or UWI_RS0126145. MetaNetX MNXR1379.
- 2-deoxyadenosine [extracellular space] + H+ [extracellular space] <=> 2-deoxyadenosine [cytosol] + H+ [cytosol]. deoxyadenosine transport in via proton symport reversible, encoded by unknown gene and (UWI_RS0122375 or UWI_RS0126145). MetaNetX MNXR1406.
- D-alanine [extracellular space] + H+ [extracellular space] <=> D-alanine [cytosol] + H+ [cytosol]. D-Alanine Transport via Proton Symport, encoded by UWI_RS0126600 or (unknown gene and UWI_RS0126600). MetaNetX MNXR97135.
- Deoxycytidine [extracellular space] + H+ [extracellular space] <=> Deoxycytidine [cytosol] + H+ [cytosol]. deoxycytidine transport in via proton symport reversible, encoded by UWI_RS0122375 or UWI_RS0126145. MetaNetX MNXR1480.
- ATP [cytosol] + Dextrin [extracellular space] + H2O [cytosol] => ADP [cytosol] + Dextrin [cytosol] + H+ [cytosol] + phosphate [cytosol]. Dextrin uptake via ABC transporter, no gene assigned.
- ATP [cytosol] + Gemcitabine [extracellular space] + H2O [cytosol] => ADP [cytosol] + Gemcitabine [cytosol] + H+ [cytosol] + phosphate [cytosol]. Gemcitabine (2,2-difluorodeoxycytidine) Purine nucleoside ABC transporter, no gene assigned.
- 2,2-Difluorodeoxyuridine [cytosol] => 2,2-Difluorodeoxyuridine [extracellular space]. 2,2-Difluorodeoxyuridine export, no gene assigned.
- Deoxyguanosine [extracellular space] + H+ [extracellular space] => Deoxyguanosine [cytosol] + H+ [cytosol]. deoxyguanosine transport in via proton symport, encoded by UWI_RS0126145 or UWI_RS0122375. MetaNetX MNXR1529.
- Deoxyinosine [extracellular space] + H+ [extracellular space] => Deoxyinosine [cytosol] + H+ [cytosol]. deoxyinosine transport in via proton symport, encoded by UWI_RS0122375 or UWI_RS0126145. MetaNetX MNXR1603.
- ATP [cytosol] + 2-deoxy-D-ribose [extracellular space] + H2O [cytosol] => ADP [cytosol] + 2-deoxy-D-ribose [cytosol] + H+ [cytosol] + phosphate [cytosol]. Deoxyribose transport via ABC system, encoded by UWI_RS0126440 and UWI_RS0126455 and UWI_RS0126445 and UWI_RS0126450. MetaNetX MNXR53371.
- H+ [extracellular space] + D-serine [extracellular space] <=> H+ [cytosol] + D-serine [cytosol]. d_Serine transport via proton symport, encoded by UWI_RS0126600. MetaNetX MNXR1803.
- Deoxyuridine [extracellular space] + H+ [extracellular space] => Deoxyuridine [cytosol] + H+ [cytosol]. deoxyuridine transport in via proton symport, encoded by UWI_RS0126145 or UWI_RS0122375. MetaNetX MNXR1815.
- H+ [extracellular space] + D-lactate [extracellular space] <=> H+ [cytosol] + D-lactate [cytosol]. D-Lactate Transport via Proton Symport, no gene assigned. MetaNetX MNXR97838.
- ATP [cytosol] + ethanesulfonate [extracellular space] + H2O [cytosol] => ADP [cytosol] + ethanesulfonate [cytosol] + H+ [cytosol] + phosphate [cytosol]. ethanesulfonate transport via ABC system, encoded by UWI_RS0110250 and UWI_RS0110255 and UWI_RS0110260. MetaNetX MNXR68817.
- Ethanol [extracellular space] + H+ [extracellular space] <=> Ethanol [cytosol] + H+ [cytosol]. ethanol reversible transport via proton symport, no gene assigned.
- 5-Fluorocytosine [extracellular space] <=> 5-Fluorocytosine [cytosol]. 5-fluorocytosine transport via Faciliated Diffusion, encoded by 1163722.3.415.peg.
- ATP [cytosol] + Fe2+ [extracellular space] + H2O [cytosol] => ADP [cytosol] + Fe2+ [cytosol] + H+ [cytosol] + phosphate [cytosol]. iron (II) transport via ABC system, encoded by UWI_RS0100860 or UWI_RS0126700 or UWI_RS0126705. MetaNetX MNXR2211.
- ATP [cytosol] + Fe3+ [extracellular space] + H2O [cytosol] => ADP [cytosol] + Fe3+ [cytosol] + H+ [cytosol] + phosphate [cytosol]. iron (III) transport via ABC system (EC 3.6.3.30), no gene assigned. MetaNetX MNXR2227.
- ATP [cytosol] + Ferrichrome [extracellular space] + H2O [cytosol] => ADP [cytosol] + Ferrichrome [cytosol] + H+ [cytosol] + phosphate [cytosol]. Ferrichrome transport via ABC module, encoded by (UWI_RS0107860 or UWI_RS0121630 or UWI_RS0125085) and unknown genes. MetaNetX MNXR2233.
- ATP [cytosol] + 2 Citrate [extracellular space] + Fe3+ [extracellular space] + H2O [cytosol] => ADP [cytosol] + 2 Citrate [cytosol] + Fe3+ [cytosol] + H+ [cytosol] + phosphate [cytosol]. iron (III) dicitrate transport via ABC system, encoded by UWI_RS0107865 or UWI_RS0113330. MetaNetX MNXR2236.
- ATP [cytosol] + Folate [cytosol] + H2O [cytosol] => ADP [cytosol] + Folate [extracellular space] + H+ [cytosol] + phosphate [cytosol]. Folate Transport by ABCa11, encoded by 1163722.3.5252_27.peg or 1163722.3.5253_27.peg or 1163722.3.5254_26.peg.
- Formate [extracellular space] + H+ [extracellular space] <=> Formate [cytosol] + H+ [cytosol]. formate transport in via proton symport, encoded by UWI_RS0106600 or UWI_RS0107435. MetaNetX MNXR2278.
- D-Fructose [extracellular space] + Phosphoenolpyruvate [cytosol] => D-Fructose 1-phosphate [cytosol] + Pyruvate [cytosol]. D-fructose transport via PEP:Pyr PTS, encoded by unknown gene and UWI_RS0106650 and UWI_RS0106650 and UWI_RS0104890 and UWI_RS0106650. MetaNetX MNXR82881.
- D-Fructose [extracellular space] <=> D-Fructose [cytosol]. Transport of D-Fructose via Uniport, no gene assigned. MetaNetX MNXR99663.
- Fumarate [extracellular space] + 2 H+ [extracellular space] => Fumarate [cytosol] + 2 H+ [cytosol]. Fumarate transport via proton symport (2 H), encoded by UWI_RS0107340. MetaNetX MNXR2343.
- galactitol [extracellular space] + Phosphoenolpyruvate [cytosol] => Galactitol 1-phosphate [cytosol] + Pyruvate [cytosol]. Galactitol transport via PEP:Pyr PTS, encoded by UWI_RS0104890 and unknown genes. MetaNetX MNXR2532.
- D-Glucosamine [extracellular space] + Phosphoenolpyruvate [cytosol] => D-Glucosamine 6-phosphate [cytosol] + Pyruvate [cytosol]. D-glucosamine transport via PEP:Pyr PTS, encoded by UWI_RS0104890 and unknown gene. MetaNetX MNXR2545.
- ATP [cytosol] + gamma-butyrobetaine [extracellular space] + H2O [cytosol] => ADP [cytosol] + gamma-butyrobetaine [cytosol] + H+ [cytosol] + phosphate [cytosol]. gbbtn[c] ABC transport, encoded by (UWI_RS0113210 or UWI_RS0110950) and (UWI_RS0110955 or UWI_RS0113215) and (UWI_RS0113210 or UWI_RS0110960). MetaNetX MNXR93926.
- glycolaldehyde [extracellular space] <=> glycolaldehyde [cytosol]. Glycoaldehydye reversible transport, no gene assigned. MetaNetX MNXR2566.
- D-gluconate [extracellular space] + H+ [extracellular space] <=> D-gluconate [cytosol] + H+ [cytosol]. D-gluconate transport via proton symport, reversible, encoded by UWI_RS0124115. MetaNetX MNXR2667.
- ATP [cytosol] + D-glucose [extracellular space] + H2O [cytosol] => ADP [cytosol] + D-glucose [cytosol] + H+ [cytosol] + phosphate [cytosol]. D-glucose transport via ABC system (EC 3.6.3.17), encoded by UWI_RS0114510. MetaNetX MNXR93922.
- D-glucose [extracellular space] + Phosphoenolpyruvate [cytosol] => D-Glucose 6-phosphate [cytosol] + Pyruvate [cytosol]. D-glucose transport via PEP:Pyr PTS, encoded by (unknown gene and UWI_RS0121950 and unknown genes and UWI_RS0104890 and UWI_RS0121950 and unknown genes or (UWI_RS0125225 and UWI_RS0125225). MetaNetX MNXR93928.
- L-glutamate [extracellular space] + H+ [extracellular space] <=> L-glutamate [cytosol] + H+ [cytosol]. L-glutamate transport via proton symport, reversible, encoded by UWI_RS0117250 or (UWI_RS0115490 or UWI_RS0117035). MetaNetX MNXR31615.
- ATP [cytosol] + Glycyl-L-asparagine [extracellular space] + H2O [cytosol] => ADP [cytosol] + Glycyl-L-asparagine [cytosol] + H+ [cytosol] + phosphate [cytosol]. Glycyl-L-asparagine transport via ABC system, encoded by (UWI_RS0118315 or UWI_RS0124455 or UWI_RS0102565 or UWI_RS0124225 or UWI_RS0119710) or (UWI_RS0118325 or UWI_RS0102580 or UWI_RS0118730 or UWI_RS0119720 or UWI_RS0113270 or UWI_RS0124215 or UWI_RS0112710 or UWI_RS0120250) or (UWI_RS0102570 or UWI_RS0126410 or UWI_RS0124450 or UWI_RS0119715 or UWI_RS0124220 or UWI_RS0118320) or (UWI_RS0124265 or UWI_RS0126390 or UWI_RS0110435 or UWI_RS0118305 or UWI_RS0114280 or UWI_RS0124230 or UWI_RS0107350 or UWI_RS0110625 or UWI_RS0120010 or UWI_RS0102585 or UWI_RS0107355 or UWI_RS0119730 or UWI_RS0115335 or UWI_RS0107345 or UWI_RS0124260 or UWI_RS0124430 or UWI_RS0115165 or UWI_RS0118335). MetaNetX MNXR66738.
- ATP [cytosol] + Glycyl-L-aspartate [extracellular space] + H2O [cytosol] => ADP [cytosol] + Glycyl-L-aspartate [cytosol] + H+ [cytosol] + phosphate [cytosol]. Glycyl-L-aspartate transport via ABC system, encoded by (UWI_RS0118315 or UWI_RS0124455 or UWI_RS0124225 or UWI_RS0102565 or UWI_RS0119710) or (UWI_RS0112710 or UWI_RS0120250 or UWI_RS0119720 or UWI_RS0124215 or UWI_RS0113270 or UWI_RS0118325 or UWI_RS0102580 or UWI_RS0118730) or (UWI_RS0124220 or UWI_RS0118320 or UWI_RS0119715 or UWI_RS0124450 or UWI_RS0102570 or UWI_RS0126410) or (UWI_RS0107350 or UWI_RS0110625 or UWI_RS0126390 or UWI_RS0124265 or UWI_RS0114280 or UWI_RS0124230 or UWI_RS0110435 or UWI_RS0118305 or UWI_RS0107345 or UWI_RS0124260 or UWI_RS0115335 or UWI_RS0115165 or UWI_RS0118335 or UWI_RS0124430 or UWI_RS0107355 or UWI_RS0120010 or UWI_RS0102585 or UWI_RS0119730). MetaNetX MNXR66732.
- ATP [cytosol] + glycine betaine [extracellular space] + H2O [cytosol] => ADP [cytosol] + glycine betaine [cytosol] + H+ [cytosol] + phosphate [cytosol]. Glycine betaine transport via ABC system, encoded by ((UWI_RS0110960 or UWI_RS0113210) and (UWI_RS0110955 or UWI_RS0113215) and (UWI_RS0113210 or UWI_RS0110950)) or (UWI_RS0113215 or UWI_RS0110955). MetaNetX MNXR2744.
- glycine betaine [extracellular space] + H+ [extracellular space] <=> glycine betaine [cytosol] + H+ [cytosol]. Glycine betaine transport via proton symport, reversible, encoded by UWI_RS0125895 or UWI_RS0122355. MetaNetX MNXR2745.
- ATP [cytosol] + Glycerol 3-phosphate [extracellular space] + H2O [cytosol] => ADP [cytosol] + Glycerol 3-phosphate [cytosol] + H+ [cytosol] + phosphate [cytosol]. sn-Glycerol 3-phosphate transport via ABC system (EC 3.6.3.20), encoded by UWI_RS0125965 or UWI_RS0125980 or UWI_RS0125975 or UWI_RS0125970. MetaNetX MNXR2750.
- Glycerol 3-phosphate [extracellular space] + H+ [extracellular space] => Glycerol 3-phosphate [cytosol] + H+ [cytosol]. glycerol-3-phosphate transport in via proton symport irreversible, encoded by WP_000466372.1 or UWI_RS0126415.
- ATP [cytosol] + Gly-Cys [extracellular space] + H2O [cytosol] => ADP [cytosol] + Gly-Cys [cytosol] + H+ [cytosol] + phosphate [cytosol]. Gly-Cys ABC transporter, encoded by (UWI_RS0118315 or UWI_RS0124455 or UWI_RS0124225 or UWI_RS0102565 or UWI_RS0119710) or (UWI_RS0120250 or UWI_RS0112710 or UWI_RS0124215 or UWI_RS0113270 or UWI_RS0119720 or UWI_RS0118730 or UWI_RS0102580 or UWI_RS0118325) or (UWI_RS0119715 or UWI_RS0124220 or UWI_RS0118320 or UWI_RS0126410 or UWI_RS0102570 or UWI_RS0124450) or (UWI_RS0107350 or UWI_RS0110625 or UWI_RS0126390 or UWI_RS0124265 or UWI_RS0118305 or UWI_RS0110435 or UWI_RS0114280 or UWI_RS0124230 or UWI_RS0115335 or UWI_RS0124260 or UWI_RS0107345 or UWI_RS0124430 or UWI_RS0118335 or UWI_RS0115165 or UWI_RS0107355 or UWI_RS0120010 or UWI_RS0102585 or UWI_RS0119730). MetaNetX MNXR29608.
- Glycerol [cytosol] <=> Glycerol [extracellular space]. Glycerol Transport via Channel, encoded by UWI_RS0119155. MetaNetX MNXR100343.
- ATP [cytosol] + Glycyl-L-glutamine [extracellular space] + H2O [cytosol] => ADP [cytosol] + Glycyl-L-glutamine [cytosol] + H+ [cytosol] + phosphate [cytosol]. Glycyl-L-glutamine transport via ABC system, encoded by (UWI_RS0118315 or UWI_RS0124455 or UWI_RS0124225 or UWI_RS0102565 or UWI_RS0119710) or (UWI_RS0112710 or UWI_RS0120250 or UWI_RS0119720 or UWI_RS0124215 or UWI_RS0113270 or UWI_RS0118325 or UWI_RS0118730 or UWI_RS0102580) or (UWI_RS0119715 or UWI_RS0124220 or UWI_RS0118320 or UWI_RS0126410 or UWI_RS0102570 or UWI_RS0124450) or (UWI_RS0107350 or UWI_RS0110625 or UWI_RS0124265 or UWI_RS0126390 or UWI_RS0114280 or UWI_RS0124230 or UWI_RS0118305 or UWI_RS0110435 or UWI_RS0124260 or UWI_RS0107345 or UWI_RS0115335 or UWI_RS0118335 or UWI_RS0115165 or UWI_RS0124430 or UWI_RS0107355 or UWI_RS0102585 or UWI_RS0120010 or UWI_RS0119730). MetaNetX MNXR66739.

Subsystem: Transport, extracellular